Shewanella_sediminis_HAW-EB3_SEED_model (yw595/SEED): Lysine Biosynthesis DAP Pathway
Organism: Shewanella sediminis
7 reactions and 7 genes.

- Pyruvate + L-Aspartate4-semialdehyde -> 2 H2O + H+ + Dihydrodipicolinate in the cytosol. L-Aspartate-4-semialdehyde hydro-lyase (adding pyruvate and (EC 4.2.1.52), encoded by peg.2154.
- NADP + tetrahydrodipicolinate <-> NADPH + H+ + Dihydrodipicolinate in the cytosol. 2,3,4,5-Tetrahydrodipicolinate:NADP+ oxidoreductase (EC 1.3.1.26), encoded by peg.3016.
- H2O + N-Succinyl-L-2,6-diaminopimelate <-> Succinate + LL-2,6-Diaminopimelate in the cytosol. N-Succinyl-LL-2,6-diaminoheptanedioate amidohydrolase (EC 3.5.1.18), encoded by peg.2142.
- LL-2,6-Diaminopimelate <-> meso-2,6-Diaminopimelate in the cytosol. LL-2,6-Diaminoheptanedioate 2-epimerase (EC 5.1.1.7), encoded by peg.3685.
- H+ + meso-2,6-Diaminopimelate -> CO2 + L-Lysine in the cytosol. meso-2,6-Diaminoheptanedioate carboxy-lyase (EC 4.1.1.20), encoded by peg.3686.
- H2O + Succinyl-CoA + tetrahydrodipicolinate <-> CoA + N-Succinyl-L-2-amino-6-oxopimelate in the cytosol. Succinyl-CoA:2,3,4,5-tetrahydropyridine-2,6-dicarboxylate (EC 2.3.1.117), encoded by peg.2798.
- 2-Oxoglutarate + N-Succinyl-L-2,6-diaminopimelate <-> L-Glutamate + N-Succinyl-L-2-amino-6-oxopimelate in the cytosol. N-Succinyl-L-2,6-diaminoheptanedioate:2-ocoglytarate (EC 2.6.1.17), encoded by peg.715.

Genes: peg.3686, peg.3685, peg.2154, peg.2142, peg.2798, peg.3016, peg.715